Sulfur metabolism in Saccharomyces cerevisiae S288C
Subsystem of The Consensus Genome-Scale Metabolic Model of Yeast (hongzhonglu/digital_cell_course), a genome-scale metabolic model of Saccharomyces cerevisiae S288C. It holds 11 reactions and 9 genes.

1. hypotaurine:NAD+ oxidoreductase, EC 1.8.1.3
   H2O + NAD + hypotaurine => H+ + NADH + taurine  (cytoplasm)
   Note: added after the Biolog update (PR #149); rhea:17385;cysteamine S-phosphate_P Source

2. FMNH2-dependent alkanesulfonate monooxygenase, EC 1.14.14.5
   FMNH2 + oxygen + 2-hydroxyethane-1-sulfonate => FMN + glycolaldehyde + 2 H+ + H2O + sulphite  (cytoplasm)
   Note: added after the Biolog update (PR #149); rhea:29715;2-hydroxyethane-1-sulfonate_S Source | model.S(601,3793) curated (PR #222)

3. sulfite reductase (NADPH2), EC 1.8.1.2
   4 H+ + 3 NADPH + sulphite => 3 H2O + hydrogen sulfide + 3 NADP(+)  (cytoplasm)
   Genes: MET10 and MET5
   Note: model.S(601,786) curated (PR #222)

4. Hydrogen sulfide oxidation
   hydrogen sulfide + 2 oxygen => H+ + sulphate  (cytoplasm)
   Note: added after the Biolog update (PR #149); general sulfur metabolism_S Source

5. sulfate adenylyltransferase (ADP), EC 2.7.7.5, 2.7.7.53
   ADP + H+ + sulphate => 5'-adenylyl sulfate + phosphate  (cytoplasm)
   Genes: APA1
   Evidence: PMID 2556364

6. adenylyl-sulfate kinase, EC 2.7.1.25
   5'-adenylyl sulfate + ATP => 3'-phospho-5'-adenylyl sulfate + ADP + H+  (cytoplasm)
   Genes: MET14
   Evidence: PMID 1654509

7. phosphoadenylyl-sulfate reductase (thioredoxin), EC 1.8.4.8
   3'-phospho-5'-adenylyl sulfate + TRX1 => adenosine 3',5'-bismonophosphate + H+ + sulphite + TRX1 disulphide  (cytoplasm)
   Genes: (TRX2 and MET16) or (TRX1 and MET16)
   Evidence: PMID 2203779
   Note: model.S(601,680) curated (PR #222)

8. 3',5'-bisphosphate nucleotidase, EC 3.1.3.7
   adenosine 3',5'-bismonophosphate + H2O => AMP + phosphate  (cytoplasm)
   Genes: MET22
   Evidence: PMID 7809627

9. 3-mercaptopyruvate sulfurtransferase, EC 2.8.1.2
   TRX1 + 3-mercaptopyruvate <=> hydrogen sulfide + pyruvate + TRX1 disulphide  (cytoplasm)
   Genes: TUM1
   Note: Sulfur volatiles curation (PR #296)

10. trithionate thiosulfohydrolase, EC 3.12.1.1
   H2O + trithionate <=> sulphate + thiosulfate  (cytoplasm)
   Note: Sulfur volatiles curation (PR #296)

11. L-cysteine:2-oxoglutarate aminotransferase, EC 2.6.1.1
   2-oxoglutarate + L-cysteine <=> L-glutamate + 3-mercaptopyruvate  (cytoplasm)
   Note: Sulfur volatiles curation (PR #296)

Genes: MET22, MET14, TRX2, MET16, TRX1, APA1, MET10, MET5, TUM1